Starch and sucrose metabolism in Saccharomyces cerevisiae S288C
Subsystem of Model Exported from COBRA Toolbox (hongzhonglu/yeast_GEM_multi_omics_analysis), a genome-scale metabolic model of Saccharomyces cerevisiae S288C. It holds 7 reactions and 19 genes.

1. 1,3-beta-glucan synthase
   UDP-D-glucose => (1->3)-beta-D-glucan + H+ + UDP  (cytoplasm)
   Genes: (RHO1 [YPR165W] and FKS1 [YLR342W]) or (RHO1 [YPR165W] and GSC2 [YGR032W]) or (RHO1 [YPR165W] and FKS3 [YMR306W])
   Note: MetaNetX ID curated (PR #220)

2. 1,6-beta-glucan synthase
   UDP-D-glucose => (1->6)-beta-D-glucan + H+ + UDP  (cytoplasm)
   Genes: SKN1 [YGR143W] or KRE6 [YPR159W]

3. alpha,alpha-trehalose-phosphate synthase (UDP-forming)
   D-glucose 6-phosphate + UDP-D-glucose => alpha,alpha-trehalose 6-phosphate + H+ + UDP  (cytoplasm)
   Genes: (TPS1 [YBR126C] and TPS2 [YDR074W] and TSL1 [YML100W]) or (TPS1 [YBR126C] and TPS2 [YDR074W] and TPS3 [YMR261C])
   Note: MetaNetX ID curated (PR #220)

4. trehalose-phosphatase
   alpha,alpha-trehalose 6-phosphate + H2O => phosphate + trehalose  (cytoplasm)
   Genes: (TPS1 [YBR126C] and TPS2 [YDR074W] and TSL1 [YML100W]) or (TPS1 [YBR126C] and TPS2 [YDR074W] and TPS3 [YMR261C])

5. exo-1,3-beta-glucan glucohydrase
   (1->3)-beta-D-glucan + H2O => D-glucose  (cytoplasm)
   Genes: EXG2 [YDR261C] or BGL2 [YGR282C] or EXG1 [YLR300W] or DSE4 [YNR067C] or SPR1 [YOR190W]

6. glycogen (starch) synthase
   UDP-D-glucose => glycogen + H+ + UDP  (cytoplasm)
   Genes: (GSY1 [YFR015C] and GLG2 [YJL137C]) or (GSY1 [YFR015C] and GLG1 [YKR058W]) or (GLG2 [YJL137C] and GSY2 [YLR258W]) or (GLG1 [YKR058W] and GSY2 [YLR258W])
   Note: MetaNetX ID curated (PR #220) | model.S(610,399) curated (PR #222)

7. alpha-glucosidase
   H2O + 6-O-alpha-D-glucopyranosyl-D-fructofuranose => D-fructose + D-glucose  (cytoplasm)

Genes: RHO1, FKS1, GSC2, FKS3, SKN1, KRE6, TPS1, TPS2, TSL1, TPS3, EXG2, BGL2, EXG1, DSE4, SPR1, GSY1, GLG2, GLG1, GSY2